Amino acids and related molecules in an organism or community that the file does not name
Subsystem of C_leptum (behzadk/ParaGEM), a genome-scale metabolic model of an organism or community that the file does not name. It holds 7 reactions and 6 genes.
The model file names no subsystems; reactions are grouped by the subsystem or pathway that their identifiers have in BiGG, VMH, KEGG or MetaCyc, so a group may be only a fragment of its pathway.

reaction | equation | compartment | EC | gene rule | PMID
DAAOP: D alanyl aminopeptidase | D-Alanyl-D-alanine + H2O => 2 D-Alanine | extracellular space | 3.4.13.22 | EDO59729_1 | -
DHAD3: Dihydroxy acid dehydratase  2 3 dihydroxy 3 methylpentanoate | (R)-2,3-Dihydroxy-3-methylpentanoate => H2O + R 2 Oxo 3 methylpentanoate | cytosol | - | EDO61341_1 | -
ILEDHr: Isoleucine dehydrogenase | H2O + L-Isoleucine + NAD+ <=> H+ + NADH + Ammonium + R 2 Oxo 3 methylpentanoate | cytosol | 1.4.1.20, 1.4.1.9 | - | -
IG3PS_1: Imidazole glycerol 3 phosphate synthase | L-Glutamine + 5-[(5-phospho-1-deoxyribulos-1-ylamino)methylideneamino]-1-(5-phosphoribosyl)imidazole-4-carboxamide => 5-Amino-1-(5-Phospho-D-ribosyl)imidazole-4-carboxamide + D-erythro-1-(Imidazol-4-yl)glycerol 3-phosphate + L-Glutamate + 2 H+ | cytosol | 2.4.2.-, 4.1.3.-, 4.3.2. | EDO60408_1 | -
HSTPTr: Histidinol phosphate transaminase | L-Glutamate + 3-(Imidazol-4-yl)-2-oxopropyl phosphate => 2-Oxoglutarate + H+ + L-Histidinol phosphate | cytosol | 2.6.1.9 | EDO60153_1 or EDO60409_1 | -
ORNTAC_1: Ornithine transacetylase | N2-Acetyl-L-ornithine + L-Glutamate <=> N-Acetyl-L-glutamate + L Ornithine | cytosol | 2.3.1.35 | - | -
OCBT_1: Ornithine carbamoyltransferase | Carbamoyl phosphate + L Ornithine <=> L-Citrulline + H+ + Phosphate | cytosol | 2.1.3.3 | EDO59602_1 | -

Genes: EDO59729_1, EDO61341_1, EDO60153_1, EDO60409_1, EDO60408_1, EDO59602_1